Metabolic pathways - Falco rusticolus (gyrfalcon) (part 8 of 8)
KEGG pathway frs01100
Organism: Falco rusticolus (gyrfalcon) (Eukaryotes > Animals > Birds > Falconiformes)
Genes are placed on KEGG's reference pathway by orthology. The organism may not use every step.
Only part of this genome's gene assignments is listed here.

## Further reactions
- Phylloquinone <=> Vitamin K1 epoxide. Phylloquinone + Oxidized dithiothreitol + H2O <=> Vitamin K1 epoxide + Dithiothreitol (R03511, EC 1.17.4.4). Catalysed by vitamin-K-epoxide reductase (warfarin-sensitive): VKORC1L1 (119142169).
- 2-Hydroxyglutarate <=> 2-Oxoglutarate. 2-Hydroxyglutarate + FAD <=> 2-Oxoglutarate + FADH2 (R03534, EC 1.1.99.2). Catalysed by 2-hydroxyglutarate dehydrogenase: L2HGDH (119151056).
- Carbamate <=> Carbamoyl phosphate. ATP + Carbamate <=> ADP + Carbamoyl phosphate (R01395, EC 6.3.5.5). Catalysed by carbamoyl-phosphate synthase / aspartate carbamoyltransferase / dihydroorotase: CAD.
- L-Selenocysteine <=> L-Alanine + Hydrogen selenide. L-Selenocysteine + Reduced acceptor <=> Hydrogen selenide + L-Alanine + Acceptor (R03599, EC 4.4.1.16). Catalysed by selenocysteine lyase: SCLY (119156517).
- Hydrogen selenide <=> Selenophosphoric acid. ATP + Hydrogen selenide + H2O <=> AMP + Selenophosphoric acid + Orthophosphate (R03595, EC 2.7.9.3). Catalysed by selenide, water dikinase: SEPHS1 (119148535).
- Selenophosphoric acid <=> L-Selenocysteinyl-tRNA(Sec). O-Phosphoseryl-tRNA(Sec) + Selenophosphoric acid + H2O <=> L-Selenocysteinyl-tRNA(Sec) + 2 Orthophosphate (R08224, EC 2.9.1.2). Catalysed by O-phospho-L-seryl-tRNASec:L-selenocysteinyl-tRNA synthase: SEPSECS (119149381).
- Linoleate <=> Phosphatidylcholine. Phosphatidylcholine + H2O <=> 1-Acyl-sn-glycero-3-phosphocholine + Linoleate (R07064, EC 3.1.1.4). Catalysed by secretory phospholipase A2: PLA2G12A, 119145319, PLA2G10, 119149266, PLA2G12B, PLA2G1B; phospholipase B1, membrane-associated: PLB1; cytosolic phospholipase A2: PLA2G4F; calcium-independent phospholipase A2: PLA2G6.
- Glutaminyl-tRNA <=> L-Glutamine. ATP + L-Glutamine + tRNA(Gln) <=> AMP + Diphosphate + Glutaminyl-tRNA (R03652, EC 6.1.1.18). Catalysed by glutaminyl-tRNA synthetase: QARS1 (119147535).
- L-Dopachrome <=> 5,6-Dihydroxyindole-2-carboxylate (R03673, EC 5.3.3.12). Catalysed by dopachrome tautomerase: DCT (119143899).
- 5,6-Dihydroxyindole-2-carboxylate <=> 5,6-Indolequinone-2-carboxylic acid. 2 5,6-Dihydroxyindole-2-carboxylate + Oxygen <=> 2 5,6-Indolequinone-2-carboxylic acid + 2 H2O (R08965, EC 1.14.18.-). Catalysed by tyrosinase-related protein 1: TYRP1 (119141367).
- 5,6-Dihydroxyindole <=> Indole-5,6-quinone. 2 5,6-Dihydroxyindole + Oxygen <=> 2 Indole-5,6-quinone + 2 H2O (R04884, EC 1.14.18.1). Catalysed by tyrosinase: TYR.
- Aminoacetone <=> Methylglyoxal. Aminoacetone + H2O + Oxygen <=> Methylglyoxal + Ammonia + Hydrogen peroxide (R02529, EC 1.4.3.21). Catalysed by primary-amine oxidase: 119158752, AOC2.
- Linoleoyl-CoA <=> gamma-Linolenoyl-CoA. Linoleoyl-CoA + 2 Ferrocytochrome b5 + Oxygen + 2 H+ <=> gamma-Linolenoyl-CoA + 2 Ferricytochrome b5 + 2 H2O (R03814, EC 1.14.19.3). Catalysed by acyl-CoA 6-desaturase (Delta-6 desaturase): FADS2 (119154417).
- Tryparedoxin <=> Tryparedoxin disulfide. 2'-Deoxyribonucleoside diphosphate + Tryparedoxin disulfide + H2O <=> Ribonucleoside diphosphate + Tryparedoxin (R08363, EC 1.17.4.1). Catalysed by ribonucleoside-diphosphate reductase subunit M1: RRM1; ribonucleoside-diphosphate reductase subunit M2: RRM2B, RRM2.
- Protein lysine <=> Protein N6-methyl-L-lysine. Protein lysine + S-Adenosyl-L-methionine <=> Protein N6-methyl-L-lysine + S-Adenosyl-L-homocysteine (R03875, EC 2.1.1.354, 2.1.1.355, 2.1.1.356, 2.1.1.357, 2.1.1.360, 2.1.1.364, 2.1.1.367). Catalysed by [histone H3]-lysine9 N-methyltransferase (ecotropic virus integration site 1 protein): MECOM (119156917); [histone H3]-lysine4 N-trimethyltransferase ASH1L: ASH1L (119139972); [histone H3]-lysine4 N-trimethyltransferase MLL1: KMT2A (119158275); [histone H3]-lysine4 N-trimethyltransferase MLL5: KMT2E (119147970); [histone H3]-lysine4 N-trimethyltransferase SETD1: SETD1B (119142477); [histone H3]-lysine36 N-dimethyltransferase NSD2: NSD2 (119147490); [histone H3]-lysine4/36 N-trimethyltransferase SMYD: SMYD3 (119150268); [histone H3]-lysine79 N-trimethyltransferase: DOT1L (119146542); [histone H3]-lysine27 N-trimethyltransferase EZH2: EZH2 (119147480); [histone H3]-lysine4 N-methyltransferase: SETD7 (119152335); [histone H3]-lysine9 N-trimethyltransferase PRDM2: PRDM2 (119144059); [histone H3]-lysine36 N-dimethyltransferase SETMAR: 119147382; [histone H3]-lysine36 N-dimethyltransferase NSD1: NSD1 (119152227); [histone H3]-lysine27 N-trimethyltransferase EZH1: EZH1 (119158909); [histone H3]-lysine9 N-methyltransferase: PRDM16 (119144549).
- Protein N6-methyl-L-lysine <=> Protein N6,N6-dimethyl-L-lysine. S-Adenosyl-L-methionine + Protein N6-methyl-L-lysine <=> S-Adenosyl-L-homocysteine + Protein N6,N6-dimethyl-L-lysine (R04866, EC 2.1.1.354, 2.1.1.355, 2.1.1.356, 2.1.1.357, 2.1.1.360). Catalysed by [histone H3]-lysine4 N-trimethyltransferase ASH1L: ASH1L; [histone H3]-lysine4 N-trimethyltransferase MLL1: KMT2A; [histone H3]-lysine4 N-trimethyltransferase MLL5: KMT2E; [histone H3]-lysine4 N-trimethyltransferase SETD1: SETD1B; [histone H3]-lysine36 N-dimethyltransferase NSD2: NSD2; [histone H3]-lysine4/36 N-trimethyltransferase SMYD: SMYD3; [histone H3]-lysine79 N-trimethyltransferase: DOT1L; [histone H3]-lysine27 N-trimethyltransferase EZH2: EZH2; [histone H3]-lysine9 N-trimethyltransferase PRDM2: PRDM2; [histone H3]-lysine36 N-dimethyltransferase SETMAR: 119147382; [histone H3]-lysine36 N-dimethyltransferase NSD1: NSD1; [histone H3]-lysine27 N-trimethyltransferase EZH1: EZH1.
- Protein N6,N6-dimethyl-L-lysine <=> Protein N6,N6,N6-trimethyl-L-lysine. S-Adenosyl-L-methionine + Protein N6,N6-dimethyl-L-lysine <=> S-Adenosyl-L-homocysteine + Protein N6,N6,N6-trimethyl-L-lysine (R04867, EC 2.1.1.354, 2.1.1.355, 2.1.1.356, 2.1.1.360). Catalysed by [histone H3]-lysine4 N-trimethyltransferase ASH1L: ASH1L; [histone H3]-lysine4 N-trimethyltransferase MLL1: KMT2A; [histone H3]-lysine4 N-trimethyltransferase MLL5: KMT2E; [histone H3]-lysine4 N-trimethyltransferase SETD1: SETD1B; [histone H3]-lysine36 N-dimethyltransferase NSD2: NSD2; [histone H3]-lysine4/36 N-trimethyltransferase SMYD: SMYD3; [histone H3]-lysine79 N-trimethyltransferase: DOT1L; [histone H3]-lysine27 N-trimethyltransferase EZH2: EZH2; [histone H3]-lysine9 N-trimethyltransferase PRDM2: PRDM2; [histone H3]-lysine36 N-dimethyltransferase NSD1: NSD1; [histone H3]-lysine27 N-trimethyltransferase EZH1: EZH1.
- Glutaminyl-tRNA <=> L-Glutamyl-tRNA(Gln). Glutaminyl-tRNA + L-Glutamate + Orthophosphate + ADP <=> L-Glutamyl-tRNA(Gln) + L-Glutamine + ATP + H2O (R03905, EC 6.3.5.7). Catalysed by aspartyl-tRNA(Asn)/glutamyl-tRNA(Gln) amidotransferase subunit B: GATB (119143978).
- Chondroitin <=> Dermatan (R04104, EC 5.1.3.19). Catalysed by chondroitin-glucuronate 5-epimerase: DSEL (119145046), DSE (119150049).
- 3-Hydroxyisovaleryl-CoA <=> 3-Methylcrotonyl-CoA. 3-Hydroxyisovaleryl-CoA <=> 3-Methylcrotonyl-CoA + H2O (R04137, EC 4.2.1.17). Catalysed by enoyl-CoA hydratase: ECHS1; enoyl-CoA hydratase / 3-hydroxyacyl-CoA dehydrogenase / 3,2-trans-enoyl-CoA isomerase: EHHADH; enoyl-CoA hydratase / long-chain 3-hydroxyacyl-CoA dehydrogenase: HADHA.
- 2-Acyl-1-alkyl-sn-glycero-3-phosphate <=> 1-Alkyl-2-acylglycerol. 2-Acyl-1-alkyl-sn-glycero-3-phosphate + H2O <=> 1-Alkyl-2-acylglycerol + Orthophosphate (R04162, EC 3.1.3.4). Catalysed by phospholipid phosphatase: PLPP1, PLPP2, PLPP3.
- alpha-D-Galactosyl-(1->4)-beta-D-galactosyl-(1->4)-beta-D-glucosyl-(1<->1)-ceramide <=> Lactosylceramide. alpha-D-Galactosyl-(1->4)-beta-D-galactosyl-(1->4)-beta-D-glucosyl-(1<->1)-ceramide + H2O <=> D-Galactose + Lactosylceramide (R03618, EC 3.2.1.22). Catalysed by alpha-galactosidase: GLA.
- (2S,3S)-3-Hydroxy-2-methylbutanoyl-CoA <=> 2-Methylacetoacetyl-CoA. (2S,3S)-3-Hydroxy-2-methylbutanoyl-CoA + NAD+ <=> 2-Methylacetoacetyl-CoA + NADH + H+ (R04203, EC 1.1.1.178, 1.1.1.35). Catalysed by 3-hydroxyacyl-CoA dehydrogenase: HADH; enoyl-CoA hydratase / 3-hydroxyacyl-CoA dehydrogenase / 3,2-trans-enoyl-CoA isomerase: EHHADH; 3-hydroxyacyl-CoA dehydrogenase / 3-hydroxy-2-methylbutyryl-CoA dehydrogenase: HSD17B10 (119159018).
- (2S,3S)-3-Hydroxy-2-methylbutanoyl-CoA <=> 2-Methylbut-2-enoyl-CoA. (2S,3S)-3-Hydroxy-2-methylbutanoyl-CoA <=> 2-Methylbut-2-enoyl-CoA + H2O (R04204, EC 4.2.1.17). Catalysed by enoyl-CoA hydratase: ECHS1; enoyl-CoA hydratase / 3-hydroxyacyl-CoA dehydrogenase / 3,2-trans-enoyl-CoA isomerase: EHHADH; enoyl-CoA hydratase / long-chain 3-hydroxyacyl-CoA dehydrogenase: HADHA.
- 2-Methylbut-2-enoyl-CoA <=> (S)-2-Methylbutanoyl-CoA. (S)-2-Methylbutanoyl-CoA + Acceptor <=> 2-Methylbut-2-enoyl-CoA + Reduced acceptor (R03172, EC 1.3.8.1, 1.3.8.5). Catalysed by butyryl-CoA dehydrogenase: ACADS; short-chain 2-methylacyl-CoA dehydrogenase: ACADSB.
- 2-Aminoethylphosphonate <=> CMP-2-aminoethylphosphonate. CTP + 2-Aminoethylphosphonate <=> Diphosphate + CMP-2-aminoethylphosphonate (R04247, EC 2.7.7.14). Catalysed by ethanolamine-phosphate cytidylyltransferase: PCYT2.
- CMP-2-aminoethylphosphonate <=> Diacylglyceryl-2-aminoethylphosphonate. CMP-2-aminoethylphosphonate + 1,2-Diacyl-sn-glycerol <=> CMP + Diacylglyceryl-2-aminoethylphosphonate (R04920, EC 2.7.8.1). Catalysed by choline/ethanolamine phosphotransferase: CEPT1.
- O-1-Alk-1-enyl-2-acyl-sn-glycero-3-phosphoethanolamine <=> 1-Alkyl-2-acylglycerophosphoethanolamine. 1-Alkyl-2-acylglycerophosphoethanolamine + 2 Ferrocytochrome b5 + Oxygen + 2 H+ <=> O-1-Alk-1-enyl-2-acyl-sn-glycero-3-phosphoethanolamine + 2 Ferricytochrome b5 + 2 H2O (R04571, EC 1.14.19.77). Catalysed by plasmanylethanolamine desaturase: 119155097.
- O-1-Alk-1-enyl-2-acyl-sn-glycero-3-phosphoethanolamine <=> 1-Alkenyl-2-acylglycerol. O-1-Alk-1-enyl-2-acyl-sn-glycero-3-phosphoethanolamine + CMP <=> 1-Alkenyl-2-acylglycerol + CDP-ethanolamine (R07384, EC 2.7.8.1). Catalysed by choline/ethanolamine phosphotransferase: CEPT1.
- O-1-Alk-1-enyl-2-acyl-sn-glycero-3-phosphoethanolamine <=> 2-Acyl-1-(1-alkenyl)-sn-glycero-3-phosphate. O-1-Alk-1-enyl-2-acyl-sn-glycero-3-phosphoethanolamine + H2O <=> 2-Acyl-1-(1-alkenyl)-sn-glycero-3-phosphate + Ethanolamine (R07385, EC 3.1.4.4). Catalysed by phospholipase D1/2: PLD1; phospholipase D3/4: PLD3, PLD4.
- Phosphatidylinositol-3,4,5-trisphosphate <=> 1-Phosphatidyl-D-myo-inositol 4,5-bisphosphate. ATP + 1-Phosphatidyl-D-myo-inositol 4,5-bisphosphate <=> ADP + Phosphatidylinositol-3,4,5-trisphosphate (R04545, EC 2.7.1.153). Catalysed by phosphatidylinositol-4,5-bisphosphate 3-kinase catalytic subunit alpha/beta/delta: PIK3CD (119145613), PIK3CB (119156523), PIK3CA (119157009); phosphatidylinositol-4,5-bisphosphate 3-kinase catalytic subunit gamma: PIK3CG (119148470).
- D-Galactosyl-N-acetyl-D-galactosaminyl-(N-acetylneuraminyl)-D-galactosyl-D-glucosylceramide <=> N-Acetyl-D-galactosaminyl-(N-acetylneuraminyl)-D-galactosyl-D-glucosylceramide. D-Galactosyl-N-acetyl-D-galactosaminyl-(N-acetylneuraminyl)-D-galactosyl-D-glucosylceramide + H2O <=> N-Acetyl-D-galactosaminyl-(N-acetylneuraminyl)-D-galactosyl-D-glucosylceramide + D-Galactose (R04633, EC 3.2.1.23). Catalysed by beta-galactosidase: GLB1.
- GM3 <=> Lactosylceramide. Lactosylceramide + N-Acetylneuraminate <=> GM3 + H2O (R03491, EC 3.2.1.18). Catalysed by sialidase-2/3/4: NEU4, NEU2.
- 5-Hydroxyindoleacetaldehyde <=> 5-Hydroxyindoleacetate. 5-Hydroxyindoleacetaldehyde + NAD+ + H2O <=> 5-Hydroxyindoleacetate + H+ + NADH (R04903, EC 1.2.1.3). Catalysed by aldehyde dehydrogenase family 9 member A1: ALDH9A1; aldehyde dehydrogenase family 7 member A1: ALDH7A1.
- 5-Hydroxyindoleacetaldehyde <=> 5-Hydroxyindoleacetate. 5-Hydroxyindoleacetaldehyde + Oxygen + H2O <=> 5-Hydroxyindoleacetate + Hydrogen peroxide (R04904, EC 1.2.3.1). Catalysed by aldehyde oxidase: AOX1.
- 5-Hydroxykynurenamine <=> 5-Hydroxykynurenine. 5-Hydroxykynurenamine + CO2 <=> 5-Hydroxykynurenine (R04909, EC 4.1.1.28). Catalysed by aromatic-L-amino-acid/L-tryptophan decarboxylase: DDC.
- Se-Methyl-L-selenocysteine <=> Methaneselenol. Se-Methyl-L-selenocysteine + H2O <=> Pyruvate + Ammonia + Methaneselenol (R09366, EC 4.4.1.13). Catalysed by kynurenine---oxoglutarate transaminase / cysteine-S-conjugate beta-lyase / glutamine---phenylpyruvate transaminase: KYAT1, KYAT3.
- L-Selenocystathionine <=> Selenohomocysteine. L-Selenocystathionine + H2O <=> Selenohomocysteine + Ammonia + Pyruvate (R04941, EC 4.4.1.13). Catalysed by kynurenine---oxoglutarate transaminase / cysteine-S-conjugate beta-lyase / glutamine---phenylpyruvate transaminase: KYAT1, KYAT3.
- D-Urobilinogen <=> Bilirubin beta-diglucuronide. Bilirubin beta-diglucuronide + 2 H2O + 3 Reduced acceptor <=> D-Urobilinogen + 2 D-Glucuronate + 3 Acceptor (R04979, EC 3.2.1.31). Catalysed by beta-glucuronidase: GUSB.
- GA1 <=> GA2. GA1 + H2O <=> GA2 + D-Galactose (R05112, EC 3.2.1.23). Catalysed by beta-galactosidase: GLB1.
- trans-3-Chloroallyl aldehyde <=> trans-3-Chloro-2-propene-1-ol. trans-3-Chloro-2-propene-1-ol + NAD+ <=> trans-3-Chloroallyl aldehyde + NADH + H+ (R05233, EC 1.1.1.1). Catalysed by S-(hydroxymethyl)glutathione dehydrogenase / alcohol dehydrogenase: 119144446.
- cis-3-Chloroallyl aldehyde <=> cis-3-Chloro-2-propene-1-ol. cis-3-Chloro-2-propene-1-ol + NAD+ <=> cis-3-Chloroallyl aldehyde + NADH + H+ (R05234, EC 1.1.1.1). Catalysed by S-(hydroxymethyl)glutathione dehydrogenase / alcohol dehydrogenase: 119144446.
- 1-Phosphatidyl-1D-myo-inositol 3,5-bisphosphate <=> 1-Phosphatidyl-1D-myo-inositol 3-phosphate. ATP + 1-Phosphatidyl-1D-myo-inositol 3-phosphate <=> ADP + 1-Phosphatidyl-1D-myo-inositol 3,5-bisphosphate (R05802, EC 2.7.1.150). Catalysed by 1-phosphatidylinositol-3-phosphate 5-kinase: PIKFYVE (119152633).
- GD1a <=> GM1b. CMP-N-acetylneuraminate + GM1b <=> CMP + GD1a (R05959, EC 2.4.3.7). Catalysed by N-acetylgalactosaminide alpha-2,6-sialyltransferase (sialyltransferase 7D): ST6GALNAC4; N-acetylgalactosaminide alpha-2,6-sialyltransferase (sialyltransferase 7E): ST6GALNAC5 (119155615).
- Forssman antigen <=> Globoside. UDP-N-acetyl-D-galactosamine + Globoside <=> UDP + Forssman antigen (R05965, EC 2.4.1.88). Catalysed by globoside alpha-N-acetylgalactosaminyltransferase: GBGT1.
- 20-HETE <=> Arachidonate. Arachidonate + [Reduced NADPH---hemoprotein reductase] + Oxygen <=> 20-HETE + [Oxidized NADPH---hemoprotein reductase] + H2O (R07041, EC 1.14.14.80). Catalysed by long-chain fatty acid omega-monooxygenase: 119144877.
- 11H-14,15-EETA <=> 15(S)-HPETE. 15(S)-HPETE <=> 11H-14,15-EETA (R07043, EC 1.14.14.1). Catalysed by cytochrome P450 family 2 subfamily C: 119153455.
- 15(S)-HPETE <=> 15H-11,12-EETA (R07042, EC 1.14.14.1). Catalysed by cytochrome P450 family 2 subfamily C: 119153455.
- 19(S)-HETE <=> Arachidonate. Arachidonate + [Reduced NADPH---hemoprotein reductase] + Oxygen <=> 19(S)-HETE + [Oxidized NADPH---hemoprotein reductase] + H2O (R07046, EC 1.14.14.80). Catalysed by long-chain fatty acid omega-monooxygenase: 119144877.
- 9(10)-EpOME <=> Linoleate. Linoleate + Oxygen + NADPH + H+ <=> 9(10)-EpOME + NADP+ + H2O (R07055, EC 1.14.14.1). Catalysed by cytochrome P450 family 2 subfamily C: 119153455; cytochrome P450 family 3 subfamily A: 119146476.
- 12(13)-EpOME <=> Linoleate. Linoleate + Oxygen + NADPH + H+ <=> 12(13)-EpOME + NADP+ + H2O (R07056, EC 1.14.14.1). Catalysed by cytochrome P450 family 2 subfamily C: 119153455; cytochrome P450 family 3 subfamily A: 119146476.
- 1-(1-Alkenyl)-sn-glycero-3-phosphoethanolamine <=> O-1-Alk-1-enyl-2-acyl-sn-glycero-3-phosphoethanolamine. O-1-Alk-1-enyl-2-acyl-sn-glycero-3-phosphoethanolamine + H2O <=> 1-(1-Alkenyl)-sn-glycero-3-phosphoethanolamine + Carboxylate (R07379, EC 3.1.1.4). Catalysed by secretory phospholipase A2: PLA2G12A, 119145319, PLA2G10, 119149266, PLA2G12B, PLA2G1B; phospholipase B1, membrane-associated: PLB1; cytosolic phospholipase A2: PLA2G4F; calcium-independent phospholipase A2: PLA2G6.
- 1-(1-Alkenyl)-sn-glycero-3-phosphoethanolamine <=> 1-(1-Alkenyl)-sn-glycerol. 1-(1-Alkenyl)-sn-glycero-3-phosphoethanolamine + H2O <=> 1-(1-Alkenyl)-sn-glycerol + Ethanolamine phosphate (R07380, EC 3.1.4.-). Catalysed by ectonucleotide pyrophosphatase/phosphodiesterase family member 6: ENPP6 (119153080).
- 1-(1-Alkenyl)-sn-glycero-3-phosphoethanolamine <=> 1-(1-Alkenyl)-sn-glycero-3-phosphate. 1-(1-Alkenyl)-sn-glycero-3-phosphoethanolamine + H2O <=> 1-(1-Alkenyl)-sn-glycero-3-phosphate + Ethanolamine (R07388, EC 3.1.4.39). Catalysed by ectonucleotide pyrophosphatase/phosphodiesterase family member 2: ENPP2 (119144402); lysophospholipase D: GDPD1 (119140535).
- 9-cis-Retinal <=> 9-cis-Retinoic acid. 9-cis-Retinal + Oxygen + H2O <=> 9-cis-Retinoic acid + Hydrogen peroxide (R08384, EC 1.2.3.1). Catalysed by aldehyde oxidase: AOX1.
- 9-cis-Retinal <=> 9-cis-Retinoic acid. 9-cis-Retinal + NAD+ + H2O <=> 9-cis-Retinoic acid + NADH + H+ (R08385, EC 1.2.1.36). Catalysed by retinal dehydrogenase: ALDH1A1, ALDH1A2, ALDH1A3.
- N-Acetyl-D-galactosamine <=> N-Acetyl-alpha-D-galactosamine 1-phosphate. N-Acetyl-D-galactosamine + ATP <=> N-Acetyl-alpha-D-galactosamine 1-phosphate + ADP (R08967, EC 2.7.1.157). Catalysed by N-acetylgalactosamine kinase: GALK2 (119151221).
- Links Long-chain acyl-CoA and CoA. Long-chain acyl-CoA + H2O <=> Long-chain fatty acid + CoA (R09450, EC 3.1.2.2). Catalysed by acyl-coenzyme A thioesterase 7: ACOT7; acyl-coenzyme A thioesterase MBLAC2: MBLAC2 (119141858).
- Phosphatidylinositol-3,4,5-trisphosphate <=> 1-Phosphatidyl-1D-myo-inositol 3,4-bisphosphate. Phosphatidylinositol-3,4,5-trisphosphate + H2O <=> 1-Phosphatidyl-1D-myo-inositol 3,4-bisphosphate + Orthophosphate (R09827, EC 3.1.3.36, 3.1.3.86). Catalysed by inositol polyphosphate 5-phosphatase INPP5B/F: INPP5B, OCRL; phosphatidylinositol-3,4,5-trisphosphate 5-phosphatase 1: INPP5D (119156570); phosphatidylinositol-3,4,5-trisphosphate 5-phosphatase 2: INPPL1 (119143119), 119157206; inositol polyphosphate 5-phosphatase INPP5E: INPP5E; synaptojanin: SYNJ1, SYNJ2.
- Leukotriene C4 <=> Leukotriene D4. Leukotriene C4 + H2O <=> Leukotriene D4 + L-Glutamate (R09875, EC 3.4.19.14). Catalysed by gamma-glutamyltranspeptidase / glutathione hydrolase / leukotriene-C4 hydrolase: GGT1, GGT5.
- 2,3-Epoxymenaquinone <=> Menaquinone. 2,3-Epoxymenaquinone + Dithiothreitol <=> Menaquinone + Oxidized dithiothreitol + H2O (R09992, EC 1.17.4.4). Catalysed by vitamin-K-epoxide reductase (warfarin-sensitive): VKORC1L1.
- N-Acetylaspartylglutamylglutamate <=> N-Acetylaspartylglutamate. N-Acetylaspartylglutamylglutamate + H2O <=> N-Acetylaspartylglutamate + L-Glutamate (R10688, EC 3.4.17.21). Catalysed by glutamate carboxypeptidase II (folate hydrolase 1): FOLH1B (119143367).
- N-Acetylaspartylglutamate <=> N-Acetyl-L-aspartate. N-Acetylaspartylglutamate + H2O <=> N-Acetyl-L-aspartate + L-Glutamate (R10687, EC 3.4.17.21). Catalysed by glutamate carboxypeptidase II (folate hydrolase 1): FOLH1B.
- Very-long-chain (3R)-3-hydroxyacyl-CoA <=> Very-long-chain trans-2,3-dehydroacyl-CoA. Very-long-chain (3R)-3-hydroxyacyl-CoA <=> Very-long-chain trans-2,3-dehydroacyl-CoA + H2O (R10827, EC 4.2.1.134). Catalysed by very-long-chain (3R)-3-hydroxyacyl-CoA dehydratase: HACD4 (119141046), HACD1 (119146766), HACD3 (119150699), HACD2 (119152035).
- 1-Phosphatidyl-1D-myo-inositol 3,5-bisphosphate <=> 1-Phosphatidyl-1D-myo-inositol 5-phosphate. 1-Phosphatidyl-1D-myo-inositol 3,5-bisphosphate + H2O <=> 1-Phosphatidyl-1D-myo-inositol 5-phosphate + Orthophosphate (R10928, EC 3.1.3.95). Catalysed by myotubularin: MTM1; myotubularin-related protein 1/2: MTMR2 (119142836), MTMR1 (119157351); myotubularin-related protein 3/4: MTMR4 (119142349), MTMR3 (119143755); myotubularin-related protein 14: MTMR14 (119146915).
- 1-Phosphatidyl-1D-myo-inositol 5-phosphate <=> 1-Phosphatidyl-D-myo-inositol 4,5-bisphosphate. ATP + 1-Phosphatidyl-1D-myo-inositol 5-phosphate <=> ADP + 1-Phosphatidyl-D-myo-inositol 4,5-bisphosphate (R05803, EC 2.7.1.149). Catalysed by 1-phosphatidylinositol-5-phosphate 4-kinase: PIP4K2A (119146089), PIP4K2B (119159092).
- (S)-2-Aminobutanoate <=> 2-Oxobutanoate. L-Alanine + 2-Oxobutanoate <=> Pyruvate + (S)-2-Aminobutanoate (R10992, EC 2.6.1.44). Catalysed by alanine-glyoxylate transaminase / (R)-3-amino-2-methylpropionate-pyruvate transaminase: AGXT2.
- (S)-2-Aminobutanoate <=> gamma-L-Glutamyl-L-2-aminobutyrate. ATP + L-Glutamate + (S)-2-Aminobutanoate <=> ADP + Orthophosphate + gamma-L-Glutamyl-L-2-aminobutyrate (R10993, EC 6.3.2.2). Catalysed by glutamate---cysteine ligase catalytic subunit: GCLC; glutamate---cysteine ligase regulatory subunit: GCLM.
- gamma-L-Glutamyl-L-2-aminobutyrate <=> Ophthalmate. ATP + gamma-L-Glutamyl-L-2-aminobutyrate + Glycine <=> ADP + Orthophosphate + Ophthalmate (R10994, EC 6.3.2.3). Catalysed by glutathione synthase: GSS.
- 1-Phosphatidyl-1D-myo-inositol 3,5-bisphosphate <=> 1-Phosphatidyl-1D-myo-inositol 3-phosphate. 1-Phosphatidyl-1D-myo-inositol 3,5-bisphosphate + H2O <=> 1-Phosphatidyl-1D-myo-inositol 3-phosphate + Orthophosphate (R12124, EC 3.1.3.-). Catalysed by phosphatidylinositol 3,5-bisphosphate 5-phosphatase: FIG4 (119149802).
- Polyprenol <=> Dolichol. Dolichol + NADP+ <=> Polyprenol + NADPH + H+ (R12299, EC 1.3.1.94). Catalysed by 3-oxo-5-alpha-steroid 4-dehydrogenase 3 / polyprenol reductase: SRD5A3.
- Dolichol <=> Dolichyl phosphate. CTP + Dolichol <=> CDP + Dolichyl phosphate (R01018, EC 2.7.1.108). Catalysed by dolichol kinase: DOLK (119154039).
- Dolichal <=> ditrans,polycis-Polyprenal. Dolichal + NADP+ <=> ditrans,polycis-Polyprenal + NADPH + H+ (R13444, EC 1.3.1.94). Catalysed by 3-oxo-5-alpha-steroid 4-dehydrogenase 3 / polyprenol reductase: SRD5A3.
- C22972 <=> C22966 + Hexadecanoic acid. C22972 + H2O <=> C22966 + Hexadecanoic acid (R12687, EC 3.-.-.-). Catalysed by GPI inositol-deacylase: PGAP1.
- C22966 <=> C22967. C22966 + H2O <=> C22967 + Unsaturated fatty acid (R13395, EC 3.1.1.-). Catalysed by post-GPI attachment to proteins factor 3: PGAP3.
- (GlcN)1 (Man)3 (EtN)2 (P)2 (protein)1 (Ino-P)1 <=> (GalNAc)1 (GlcN)1 (Man)3 (EtN)2 (P)2 (protein)1 (Ino-P)1. UDP-N-acetyl-D-galactosamine + G13046 <=> UDP + G13350 (R13390). Catalysed by post-GPI attachment to proteins factor 4: PGAP4 (119141469).
- Acyl-[acyl-carrier protein] + Malonyl-[acyl-carrier protein] <=> 3-Oxoacyl-[acyl-carrier protein] + CO2 + Acyl-carrier protein (R02768, EC 2.3.1.179). Catalysed by 3-oxoacyl-[acyl-carrier-protein] synthase II: OXSM.

## Other genes on the map
- CYTB (26890155): ubiquinol-cytochrome c reductase cytochrome b subunit [K00412]
- 119145955: ubiquinol-cytochrome c reductase core subunit 2 [K00415]
- 119155313: ubiquinol-cytochrome c reductase subunit 6 [K00416]
- 119152385: ubiquinol-cytochrome c reductase subunit 8 [K00418]
- 119145418: ubiquinol-cytochrome c reductase subunit 9 [K00419]
- 119146642: cytochrome b-c1 complex subunit 10 [K00420]
- SCD5 (119151336): stearoyl-CoA desaturase (Delta-9 desaturase) [K00507; EC 1.14.19.1]
- SCD (119153771): stearoyl-CoA desaturase (Delta-9 desaturase) [K00507; EC 1.14.19.1]
- ST6GAL2 (119143582): beta-galactoside alpha-2,6-sialyltransferase (sialyltransferase 2) [K00779; EC 2.4.3.1]
- ATP4A (119144541): H+/K+-exchanging ATPase subunit alpha [K01542; EC 7.2.2.19]
- ATP4B (119143541): H+/K+-exchanging ATPase subunit beta [K01543; EC 7.2.2.19]
- ATP12A (119158188): non-gastric H+/K+-exchanging ATPase [K01544; EC 7.2.2.19]
- GLCE (119151004): heparosan-N-sulfate-glucuronate 5-epimerase [K01793; EC 5.1.3.17]
- ATP6 (26890149): F-type H+-transporting ATPase subunit a [K02126]
- ATP5MC3 (119152653): F-type H+-transporting ATPase subunit c [K02128]
- ATP5MC1 (119158790): F-type H+-transporting ATPase subunit c [K02128]
- ATP5ME (119141697): F-type H+-transporting ATPase subunit e [K02129]
- ATP5MF (119146970): F-type H+-transporting ATPase subunit f [K02130]
- 119140614: F-type H+-transporting ATPase subunit alpha [K02132]
- ATP5F1A (119141188): F-type H+-transporting ATPase subunit alpha [K02132]
- ATP5F1B (119159281): F-type H+-transporting ATPase subunit beta [K02133; EC 7.1.2.2]
- ATP5F1E (119155071): F-type H+-transporting ATPase subunit epsilon [K02135]
- ATP5F1C (119148525): F-type H+-transporting ATPase subunit gamma [K02136]
- ATP5PO (119142877): F-type H+-transporting ATPase subunit O [K02137]
- ATP5PD (119157183): F-type H+-transporting ATPase subunit d [K02138]
- ATP5MG (119158284): F-type H+-transporting ATPase subunit g [K02140]
- ATP6V1H (119144484): V-type H+-transporting ATPase subunit H [K02144]
- ATP6V0D2 (119145095): V-type H+-transporting ATPase subunit d [K02146]
- ATP6V0D1 (119157750): V-type H+-transporting ATPase subunit d [K02146]
- ATP6V1B2 (119140327): V-type H+-transporting ATPase subunit B [K02147]
- ATP6V1B1 (119151767): V-type H+-transporting ATPase subunit B [K02147]
- ATP6V1C1 (119144496): V-type H+-transporting ATPase subunit C [K02148]
- ATP6V1C2 (119149748): V-type H+-transporting ATPase subunit C [K02148]
- ATP6V1D (119151039): V-type H+-transporting ATPase subunit D [K02149]
- ATP6V1E1 (119149354): V-type H+-transporting ATPase subunit E [K02150]
- ATP6V1F (119149182): V-type H+-transporting ATPase subunit F [K02151]
- ATP6V1G1 (119153764): V-type H+-transporting ATPase subunit G [K02152]
- ATP6V1G3 (119155591): V-type H+-transporting ATPase subunit G [K02152]
- ATP6V0E1 (119152489): V-type H+-transporting ATPase subunit e [K02153]
- 119153785: V-type H+-transporting ATPase subunit e [K02153]
- ATP6V0A2 (119142430): V-type H+-transporting ATPase subunit a [K02154]
- ATP6V0A4 (119149035): V-type H+-transporting ATPase subunit a [K02154]
- TCIRG1 (119154349): V-type H+-transporting ATPase subunit a [K02154]
- ATP6V0A1 (119159087): V-type H+-transporting ATPase subunit a [K02154]
- COX1 (26890170): cytochrome c oxidase subunit 1 [K02256; EC 7.1.1.9]
- 119148822: cytochrome c oxidase assembly protein subunit 17 [K02260]
- COX3 (26890150): cytochrome c oxidase subunit 3 [K02262]
- 119157817: cytochrome c oxidase subunit 4 [K02263]
- 119151337: cytochrome c oxidase subunit 5a [K02264]
- 119154973: cytochrome c oxidase subunit 6a [K02266]
- 119145283: cytochrome c oxidase subunit 6b [K02267]
- 119145098: cytochrome c oxidase subunit 6c [K02268]
- 119157498: cytochrome c oxidase subunit 7b [K02271]
- 119141759: cytochrome c oxidase subunit 7c [K02272]
- 119151003: heparan sulfate N-deacetylase/N-sulfotransferase NDST3 [K02578; EC 3.5.1.-, 2.8.2.8]
- ATP6V0B (119155574): V-type H+-transporting ATPase 21kDa proteolipid subunit [K03661]
- NDUFS5 (119145407): NADH dehydrogenase (ubiquinone) Fe-S protein 5 [K03938]
- NDUFS6 (119144975): NADH dehydrogenase (ubiquinone) Fe-S protein 6 [K03939]
- NDUFV3 (119142987): NADH dehydrogenase (ubiquinone) flavoprotein 3 [K03944]
- NDUFA2 (119152676): NADH dehydrogenase (ubiquinone) 1 alpha subcomplex subunit 2 [K03946]
- NDUFA5 (119148563): NADH dehydrogenase (ubiquinone) 1 alpha subcomplex subunit 5 [K03949]
- NDUFA8 (119153647): NADH dehydrogenase (ubiquinone) 1 alpha subcomplex subunit 8 [K03952]
- NDUFA9 (119148592): NADH dehydrogenase (ubiquinone) 1 alpha subcomplex subunit 9 [K03953]
- NDUFAB1 (119145939): NADH dehydrogenase (ubiquinone) 1 alpha/beta subcomplex 1, acyl-carrier protein [K03955]
- NDUFB2 (119149478): NADH dehydrogenase (ubiquinone) 1 beta subcomplex subunit 2 [K03958]
- NDUFB3 (119152533): NADH dehydrogenase (ubiquinone) 1 beta subcomplex subunit 3 [K03959]
- NDUFB5 (119156777): NADH dehydrogenase (ubiquinone) 1 beta subcomplex subunit 5 [K03961]
- NDUFB8 (119153357): NADH dehydrogenase (ubiquinone) 1 beta subcomplex subunit 8 [K03964]
- NDUFB10 (119146472): NADH dehydrogenase (ubiquinone) 1 beta subcomplex subunit 10 [K03966]
- PIGK (119155597): GPI-anchor transamidase subunit K [K05290]
- PIGS (119141572): GPI-anchor transamidase subunit S [K05291]
- PIGT (119154818): GPI-anchor transamidase subunit T [K05292]
- 119147159: cytochrome c [K08738]
- CHST8 (119158031): carbohydrate 4-sulfotransferase 8 [K09672; EC 2.8.2.-]
- B3GAT2 (119149824): galactosylgalactosylxylosylprotein 3-beta-glucuronosyltransferase 2 [K10157; EC 2.4.1.135]
- FADS1 (119154418): acyl-CoA (8-3)-desaturase (Delta-5 desaturase) [K10224; EC 1.14.19.44]
- NDUFA13 (119146236): NADH dehydrogenase (ubiquinone) 1 alpha subcomplex subunit 13 [K11353]
- PFKFB2 (119158395): 6-phosphofructo-2-kinase / fructose-2,6-biphosphatase 2 [K19029; EC 2.7.1.105, 3.1.3.46]

## Modules complete in this genome
- Thyroid hormone biosynthesis, tyrosine => triiodothyronine/thyroxine (M00043)
- C10-C20 isoprenoid biosynthesis, non-plant eukaryotes (M00367)
- Methionine degradation (M00035)
- Ubiquinone biosynthesis, eukaryotes, 4-hydroxybenzoate + polyprenyl-PP => ubiquinone (M00128)
- Ascorbate biosynthesis, animals, glucose-1P => ascorbate (M00129)
- Adenine ribonucleotide biosynthesis, IMP => ADP,ATP (M00049)
- Inositol phosphate metabolism, PI=> PIP2 => Ins(1,4,5)P3 => Ins(1,3,4,5)P4 (M00130)
- Inositol phosphate metabolism, Ins(1,3,4)P3 => phytate (M00132)
- Polyamine biosynthesis, arginine => ornithine => putrescine (M00134)
- Lysine degradation, lysine => saccharopine => acetoacetyl-CoA (M00032)
- Leucine degradation, leucine => acetoacetate + acetyl-CoA (M00036)
- beta-Oxidation, acyl-CoA synthesis (M00086)
- Lactosylceramide biosynthesis (M00066)
- Glycosaminoglycan biosynthesis, chondroitin sulfate backbone (M00058)
- Glycosaminoglycan biosynthesis, heparan sulfate backbone (M00059)
- Melatonin biosynthesis, animals, tryptophan => serotonin => melatonin (M00037)
- Tryptophan metabolism, tryptophan => kynurenine => 2-aminomuconate (M00038)
- Catecholamine biosynthesis, tyrosine => dopamine => noradrenaline => adrenaline (M00042)
- Creatine pathway (M00047)
- Citrate cycle, first carbon oxidation, oxaloacetate => 2-oxoglutarate (M00010)
- Citrate cycle, second carbon oxidation, 2-oxoglutarate => oxaloacetate (M00011)
- PRPP biosynthesis, ribose-5P => PRPP (M00005)
- Pentose phosphate pathway, oxidative phase, glucose-6P => ribulose-5P (M00006)
- Glutathione biosynthesis, glutamate => glutathione (M00118)
- Pentose phosphate pathway, non-oxidative phase, fructose-6P => ribose-5P (M00007)
- Sphingosine biosynthesis (M00099)
- Sphingosine degradation (M00100)
- Cytochrome bc1 complex respiratory unit (M00151)
- UDP-Glc biosynthesis, Glc => UDP-Glc (M00549)
- Betaine biosynthesis, choline => betaine (M00555)
- UDP-Gal biosynthesis, Gal => UDP-Gal (M00554)
- Glycosphingolipid biosynthesis, ganglio series, LacCer => GT3 (M00069)
- Glycosphingolipid biosynthesis, lacto-series, LacCer => Lc4Cer (M00070)
- Glycosphingolipid biosynthesis, neolacto-series, LacCer => nLc4Cer (M00071)
- N-glycosylation by oligosaccharyltransferase (M00072)
- N-glycan biosynthesis, complex type (M00075)
- V-type ATPase, eukaryotes (M00160)
- Heparan sulfate degradation (M00078)
- Fatty acid biosynthesis, initiation (M00082)
- Fatty acid biosynthesis, elongation (M00083)
- Fatty acid elongation in mitochondria (M00085)
- beta-Oxidation (M00087)
- Triacylglycerol biosynthesis (M00089)
- Phosphatidylcholine (PC) biosynthesis, choline => PC (M00090)
- Phosphatidylethanolamine (PE) biosynthesis, ethanolamine => PE (M00092)
- Ceramide biosynthesis (M00094)
- Heme biosynthesis, animals and fungi, glycine => heme (M00868)
- Lipoic acid biosynthesis, eukaryotes, octanoyl-ACP => dihydrolipoyl-H (M00882)
- Lipoic acid biosynthesis, animals and bacteria, octanoyl-ACP => dihydrolipoyl-H => dihydrolipoyl-E2 (M00883)
- beta-Oxidation, peroxisome, tri/dihydroxycholestanoyl-CoA => choloyl/chenodeoxycholoyl-CoA (M00862)
- CMP-Neu5Ac/Neu5Gc biosynthesis, animals, UDP-GlcNAc => CMP-Neu5Ac => CMP-Neu5Gc (M00955)
- GDP-L-Fuc biosynthesis, GDP-Man => GDP-L-Fuc (M01016)
- GPI-anchor remodeling (M00983)
- UDP-GlcNAc biosynthesis, GlcNAc => UDP-GlcNAc (M01003)
- GDP-Man biosynthesis, Man => GDP-Man (M01015)
- GDP-Man biosynthesis, Fru-6P => GDP-Man (M01000)
- C19-Steroid hormone biosynthesis, pregnenolone => testosterone => dihydrotestosterone (M00976)
